iCW773_fyc (ziyuanzu/PYF): Reactions with no subsystem
Organism: Corynebacterium glutamicum ATCC 13032
66 reactions and 47 genes.

1. ACHMSC
   O-AcetyL L homoserine + L_Cysteine → Acetate + L_Cystathionine + H+  (cytosol)

2. aldehyde dehydrogenase (phenylacetaldehyde, NAD) (ALDD19x)
   H2O + NAD+ + Phenylacetaldehyde → 2 H+ + NADH + Phenylacetic acid  (cytosol)
   Genes: cg3096 Closed in the default model.

3. HSST_2
   L_Homoserine + SuccinyL_CoA → CoA + O-Succinyl-L-homoserine  (cytosol)

4. maltose alpha_D_glucosyltransferase (MALGT)
   Maltose → Trehalose  (cytosol)
   Genes: cg2529 Closed in the default model.

5. TDCM_FREE
   ATP + tmcm + Trehalose → ADP + tdcm  (cytosol)

6. MYCOLICACID_Ass (MYCOLI)
   3.5911 freemyco + 0.044346 tdcm + 0.071339 tmcm → mycoli  (cytosol)

7. cgl biomass objective function (ATCC13032) (CG_biomass_cgl_ATCC13032)
   0.098705 arabino + 47.7 ATP + 0.01039 DNA + 47.7 H2O + 0.062224 ions + 0.10598 mycoli + 0.098705 peptid + 0.029092 phosph + 0.54028 protein + 0.05195 RNA c + 0.002679 soluble_pool → 47.7 ADP + Biomass: total + 47.7 H+ + 47.7 Phosphate  (cytosol)

8. TMCM_FREE
   ATP + freemyco + Trehalose → ADP + tmcm  (cytosol)

9. trehalose via PEP:Pyr (TREptsp)
   Phosphoenolpyruvate + Trehalose → Pyruvate + alpha,alpha'-Trehalose 6-phosphate  (cytosol)
   Genes: cg3182 or cg3186 or cg2117

10. pyruvate carboxylase (PYRC)
   ATP + Bicarbonate + Pyruvate → ADP + H+ + Oxaloacetate + Phosphate  (cytosol)
   Genes: cg0791

11. 2_Methylcitrate synthase (2METS)
   H2O + Oxaloacetate + PropanoyL_CoA → CoA + hcat  (cytosol)
   Genes: cg0762 Closed in the default model.

12. PPASUCC
   Oxaloacetate + Propionate (n-C3:0) → Pyruvate + Succinate  (cytosol) Closed in the default model.

13. L_lactate dehydrogenase (LDH)
   H+ + NADH + Pyruvate → L_Lactate + NAD+  (cytosol)
   Genes: cg3219

14. trehalose-6-phosphate hydrolase (TRE6p)
   H2O + alpha,alpha'-Trehalose 6-phosphate → D_Glucose 6-phosphate + D_Glucose  (cytosol)

15. inositoL_3-phosphate synthase (INPTH)
   D_Glucose 6-phosphate → 1D_myo-Inositol 1-phosphate  (cytosol)
   Genes: cg3323 Closed in the default model.

16. PEPTIDOGLYCAN_Ass (PEPTH)
   0.89721 D AlanyL D alanine + 2.2426 ATP + 0.48358 D_Glucose + 0.48358 Glycine + 2.2426 H2O + 0.48358 UDP-N-acetyL D glucosamine + 0.48358 UDP-N-acetylmuramate + 0.48358 UDP-N-acetylmuramoyL L alanyL D gamma-glutamyL meso-2,6 Diaminopimelate → 2.2426 ADP + 0.49233 L_Alanine + 2.2426 H+ + peptid + 2.2426 Phosphate + 0.48358 UDP + 0.48358 UMP  (cytosol)

17. Valine-pyruvate aminotransferase (VPAMT)
   3 MethyL 2-oxobutanoate + L_Alanine → Pyruvate + L_Valine  (cytosol)
   Genes: cg3149

18. PROTEIN
   1.3527 L_Alanine + 0.38519 L_Arginine + 0.39281 L_Asparagine + 0.39281 L_Aspartate + 40.0656 ATP + 0.089437 L_Cysteine + 0.69314 L_Glutamine + 1.1139 L_Glutamate + 0.71651 Glycine + 30.7601 H2O + 0.13619 L_Histidine + 0.38316 L_Isoleucine + 0.71347 L_Leucine + 0.37909 L_Lysine + 0.15347 L_Methionine + 0.26018 L_Phenylalanine + 0.32319 L_Proline + 0.498 L_Serine + 0.5539 L_Threonine + 0.055899 L_Tryptophan + 0.15753 L_Tyrosine + 0.55492 L_Valine → 40.0656 ADP + 40.0656 H+ + 40.0656 Phosphate + protein  (cytosol)

19. mannose-1-phosphate guanylyltransferase (MAN1PG)
   GTP + D_Mannose 1-phosphate → GDP D mannose + Diphosphate  (cytosol)
   Genes: cg0849 Closed in the default model.

20. methylmalonate_Semialdehyde dehydrogenase (MSDH)
   2 MethyL 3-oxopropanoate + CoA + H2O + NAD+ → Bicarbonate + NADH + PropanoyL_CoA  (cytosol)
   Genes: cg0199 or cg0355 Closed in the default model.

21. PropanoyL_CoA:carbon_Dioxide ligase (ADP-forming) (MM_COA_ADD5)
   ATP + Bicarbonate + PropanoyL_CoA → ADP + H+ + (S) MethylmalonyL CoA + Phosphate  (cytosol)
   Genes: cg0811 Closed in the default model.

22. UDPARA
   H+ + alpha_D_Ribose 5-phosphate + UTP → Diphosphate + udpara  (cytosol)

23. ARABINOGALACTAN_Ass (ARATH)
   6.6402 udpara + 0.71115 UDPgalactose → arabino + 7.3514 UDP  (cytosol)

24. mannitol 2_Dehydrogenase (MAN2D)
   D_Fructose + H+ + NADH → D_Mannitol + NAD+  (cytosol)
   Genes: cg0143 Closed in the default model.

25. dihydroxyacetone phosphate phosphatase (HDPA1)
   Dihydroxyacetone + Phosphate → Dihydroxyacetone phosphate + H2O  (cytosol) Closed in the default model.

26. dihydroxyacetone phosphate phosphatase2 (HDPA2)
   ATP + Dihydroxyacetone → ADP + Dihydroxyacetone phosphate  (cytosol) Closed in the default model.

27. Creatinine deaminase (CSND)
   Creatinine + H2O → Ammonia + N_Methylhydantoin  (cytosol)
   Genes: cg0104 Closed in the default model.

28. urea amidohydrolase (UREAAH)
   H2O + Urea → CO2 + 2 Ammonium  (cytosol)
   Genes: cg0113 and cg0114 and cg0115 Closed in the default model.

29. Biotin:CoA ligase (AMP-forming) (BTNAMP)
   ATP + Biotin + H+ → BiotinyL_5-AMP + Diphosphate  (cytosol) Closed in the default model.

30. BiotinyL_5'-AMP:apo-[carboxylase] ligase (AMP-forming) (BAMPN)
   Apo-[carboxylase] + BiotinyL_5-AMP → AMP + Holo-[carboxylase] + H+  (cytosol) Closed in the default model.

31. UDP-N-acetylmuramate dehydrogenase (UAMDH)
   H+ + NADPH + UDP-N-acetyl-3-O-(1-carboxyvinyl)-D-glucosamine → NADP+ + UDP-N-acetylmuramate  (cytosol)
   Genes: cg0423 and cg0476

32. glycolate oxidase (GLYOD)
   Glycolate + O2 → Glyoxylate + Hydrogen peroxide  (cytosol)
   Genes: cg2543 Closed in the default model.

33. malonate_Semialdehyde dehydrogenase (MSDHD)
   CoA + Malonate semialdehyde + NAD+ → AcetyL_CoA + CO2 + NADH  (cytosol)
   Genes: cg0199 or cg0355 Closed in the default model.

34. AcetyL_CoA carboxylase (ACBCP)
   AcetyL_CoA + carboxybiotin-carboxyL_carrier protein → Holo-[carboxylase] + MalonyL_CoA  (cytosol) Closed in the default model.

35. SOL_POOL
   0.12386 AcetyL_CoA + 0.099086 S-AdenosyL L methionine + 0.000887 Biotin + 0.099086 chorismate + 0.074314 CoA + 0.013872 MalonyL_CoA + 0.79269 NAD+ + 0.019817 NADH + 0.049543 NADP+ + 0.14863 NADPH + 0.099086 Pyridoxal 5'-phosphate + 0.043598 SuccinyL_CoA + 0.024558 Undecaprenyl diphosphate → soluble_pool  (cytosol)

36. pyridoxal 5'-phosphate synthase (PY5PSH)
   Glyceraldehyde 3-phosphate + L_Glutamine + alpha_D_Ribose 5-phosphate → L_Glutamate + 3 H2O + H+ + Phosphate + Pyridoxal 5'-phosphate  (cytosol)
   Genes: cg0898 and cg0899

37. glutamate N-acetyltransferase (GLUNATF)
   N2-AcetyL L ornithine + L_Glutamate ⇌ N-AcetyL L glutamate + Ornithine  (cytosol)
   Genes: cg1581

38. ornithine cyclase (ORNC)
   Ornithine → Ammonia + L_Proline  (cytosol)
   Genes: cg1784 Closed in the default model.

39. dTDP-4_Dehydrorhamnose 3,5-epimerase (TDPDSH)
   dTDP-4 Dehydro-6 Deoxy D glucose → dTDP-4 Dehydro-6 Deoxy L mannose  (cytosol)
   Genes: cg0402 Closed in the default model.

40. taurine aminotransferase (TRATF)
   2-Oxoglutarate + tau → 2_Sulfoacetaldehyde + L_Glutamate  (cytosol)
   Genes: cg2680 or cg0250 Closed in the default model.

41. Zinc exchange (EX_zn2_e)
   → Zinc  (extracellular space)
   Genes: cg0041 or cg1447

42. 5-formyltetrahydrofolate cyclo_Ligase (5FTHFC)
   5-Formyltetrahydrofolate + ATP → ADP + 5,10_Methylenetetrahydrofolate + Phosphate  (cytosol)
   Genes: cg1003 Closed in the default model.

43. thymidylate synthase2 (TMDS2)
   dUMP + H+ + 5,10_Methylenetetrahydrofolate + NADPH → dTMP + NADP+ + 5,6,7,8-Tetrahydrofolate  (cytosol)
   Genes: cg2162

44. DNA
   4.4671 ATP + 0.75257 dAMP + 0.87632 dCMP + 0.87632 dGMP + 0.75257 dTMP + 1.2103 H2O → 4.4671 AMP + DNA + 4.4671 H+ + 4.4671 Diphosphate  (cytosol)

45. Phosphonate hydrogenase (PPTHpp)
   H2O + Phosphonate → H2 + Phosphate  (cytosol)
   Genes: cg2700 Closed in the default model.

46. sulfite reductase (SFRD)
   Oxidized ferredoxin + 3 H2O + Hydrogen sulfide → 6 Reduced ferredoxin + 6 H+ + Sulfite  (cytosol)
   Genes: cg3118 Closed in the default model.

47. SO3TRDRD
   Adenosine 5'-phosphosulfate + Reduced thioredoxin → AMP + 2 H+ + Sulfite + Oxidized thioredoxin  (cytosol)

48. myo-inositol 2_Dehydrogenase (MI2DH)
   myo-Inositol + NAD+ → 2-Inosose + H+ + NADH  (cytosol)
   Genes: cg0204 or cg2313 or cg3391 or cg3392 Closed in the default model.

49. myo-inosose-2 dehydratase (MI2DHT)
   2-Inosose → H2O + 3D (3,5/4)-Trihydroxycyclohexane-1,2 Dione  (cytosol)
   Genes: cg0203 Closed in the default model.

50. THcHDO hydrolase (THCDH)
   H2O + 3D (3,5/4)-Trihydroxycyclohexane-1,2 Dione → 5 Deoxy D glucuronate  (cytosol)
   Genes: cg0202 Closed in the default model.

51. 5_Deoxy-glucuronate isomerase (D5GIS)
   5 Deoxy D glucuronate → 5 Dehydro-2 Deoxy D gluconate  (cytosol)
   Genes: cg0201 Closed in the default model.

52. 5 Dehydro-2 Deoxygluconokinase (D52DGK)
   ATP + 5 Dehydro-2 Deoxy D gluconate → 6-Phospho-5 Dehydro-2 Deoxy D gluconate + ADP  (cytosol)
   Genes: cg0197 Closed in the default model.

53. O-acetylhomoserine aminocarboxypropyltransferase (ACHACB)
   O-AcetyL L homoserine + Methanethiol → Acetate + L_Homocysteine  (cytosol)
   Genes: cg0755 Closed in the default model.

54. GSNHYDROLASE (GSNHYDRO)
   Guanosine + H2O → Guanine + D_Ribose  (cytosol)
   Genes: cg1294 or cg1295

55. indoleglycerol phosphate synthetase (INPSHE)
   1-(2-Carboxyphenylamino)-1_Deoxy_D_ribulose 5-phosphate → C'-(3-Indolyl)-glycerol 3-phosphate + CO2 + H2O  (cytosol)
   Genes: cg3362

56. AGPSC
   Glycerol 3-phosphate + 0.004 cis-hexadec-9-enoyL_[acyL_carrier protein] (n-C16:1) + 0.004 MyristoyL_ACP (n-C14:0ACP) + 0.01 OctadecanoyL_ACP (n-C18:0ACP) + 0.544 cis-octadec-11-enoyL_[acyL_carrier protein] (n-C18:1) + 0.438 PalmitoyL_ACP (n-C16:0ACP) → 1 Acyl sn glycerol 3 phosphate C1920H3622O700P100 + acyl carrier protein  (cytosol)

57. PA
   1 Acyl sn glycerol 3 phosphate C1920H3622O700P100 + 0.004 cis-hexadec-9-enoyL_[acyL_carrier protein] (n-C16:1) + 0.004 MyristoyL_ACP (n-C14:0ACP) + 0.01 OctadecanoyL_ACP (n-C18:0ACP) + 0.544 cis-octadec-11-enoyL_[acyL_carrier protein] (n-C18:1) + 0.438 PalmitoyL_ACP (n-C16:0ACP) → acyl carrier protein + phosphatidate  (cytosol)

58. CDPDAG
   CTP + phosphatidate → CDPdiacylglycerol + Diphosphate  (cytosol)

59. APG
   CDPdiacylglycerol + Glycerol 3-phosphate → apg + CMP  (cytosol)

60. CLPN
   apg → Cardiolipin + Glycerol + Phosphate  (cytosol)

61. PHOSPHOLIPID_Ass (PPTHTH)
   1.0585 apg + 0.0065396 Cardiolipin + 0.03083 phosphatidate + 0.060725 pim + 0.039238 pit → phosph  (cytosol)

62. PIT
   CDPdiacylglycerol → pit  (cytosol)

63. PIM
   pit → pim  (cytosol)

64. FREEMYCOLICACID_Ass (FREENTCO)
   0.012 cis-hexadec-9-enoyL_[acyL_carrier protein] (n-C16:1) + 0.007 MyristoyL_ACP (n-C14:0ACP) + 0.009 OctadecanoyL_ACP (n-C18:0ACP) + 0.521 cis-octadec-11-enoyL_[acyL_carrier protein] (n-C18:1) + 0.437 PalmitoyL_ACP (n-C16:0ACP) + 0.014 cis-tetradec-7-enoyL_[acyL_carrier protein] (n-C14:1) → acyl carrier protein + freemyco  (cytosol)

65. IONS
   0.54282 Calcium + 0.54282 Chloride + 0.002624 Co2+ + 0.073913 Cu2+ + 0.70023 Fe2+ + 0.81422 Fe3+ + 20.3556 potassium + 0.90469 magnesium + 0.072104 Mn2+ + 0.033655 nickel + 0.45235 Sulfate + 0.035554 Zinc → ions  (cytosol)

66. RNA
   1.9309 ATP + 0.6972 CTP + 1.0161 GTP + 0.7062 UTP → 1.243 ADP + 1.8644 H2O + 1.243 H+ + 3.1074 Diphosphate + RNA c  (cytosol)

Genes: cg3149, cg0762, cg3096, cg2529, cg0849, cg0811, cg0199, cg0355, cg0143, cg0104, cg1581, cg1784, cg0113, cg0114, cg0115, cg3323, cg0423, cg0476, cg0791, cg2543, cg0898, cg0899, cg0402, cg2680, cg0250, cg0041, cg1447, cg1003, cg2162, cg2700, cg3118, cg0197, cg0201, cg0204, cg2313, cg3391, cg3392, cg0203, cg0202, cg0755, cg1294, cg1295, cg3219, cg3182, cg3186, cg2117, cg3362